Penicillin and cephalosporin biosynthesis - Mycobacterium tuberculosis H37Ra
KEGG pathway mra00311
Organism: Mycobacterium tuberculosis H37Ra (Prokaryotes > Bacteria > Actinomycetota > Mycobacterium)
The steps and any description are KEGG's general ones. This genome's genes are matched to them by orthology.
Class: Metabolism > Biosynthesis of other secondary metabolites

Penicillins (Penams) and cephalosporins (cephems) are beta-lactam antibiotics containing 6-aminopenicillanate (6-APA) and 7-aminocephalosporanate (7-ACA) nuclei, respectively. 6-APA and 7-ACA are key intermediates for a variety of semisynthetic penicillin and cephalosporin derivatives. Penicillins are produced only by fungi, while cephalosporins (including cephamycins) are produced by fungi and bacteria. Both antibiotics are synthesized from L-2-aminoadipate, L-cysteine and L-valine through a common pathway. It starts with the condensation of these three amino acids by the non-ribosomal peptide synthetase to form the tripeptide delta-(L-2-aminoadipyl)-L-cysteinyl-D-valine (ACV). The linear ACV tripeptide is then converted to bicyclic isopenicillin N by isopenicillin N synthase, in which the beta-lactam ring is formed. Isopenicillin N is the branch point of penicillin and cephalosporin pathways.

Reactions
* Cephalosporin C => (7R)-7-(5-Carboxy-5-oxopentanoyl)aminocephalosporinate. Cephalosporin C + H2O + Oxygen <=> (7R)-7-(5-Carboxy-5-oxopentanoyl)aminocephalosporinate + Ammonia + Hydrogen peroxide (R07400, EC 1.4.3.3). Catalysed by D-amino-acid oxidase: aao (MRA_1916).
* Penicillin => Penicilloic acid. Penicillin + H2O <=> Penicilloic acid (R06363, EC 3.5.2.6). Catalysed by beta-lactamase class A: blaC (MRA_2082).
